A KEGG organism pathway
Organism: Polaribacter sp. ALD11 (Prokaryotes > Bacteria > Bacteroidota > Polaribacter)
Genes are placed on KEGG's reference pathway by orthology. The organism may not use every step.
Only part of this genome's gene assignments is listed here.

Genes
* ffs (CW731_06030): signal recognition particle 4.5S RNA [K01983]
* secA (CW731_04355): preprotein translocase subunit SecA [K03070; EC 7.4.2.8]
* secG (CW731_12910): preprotein translocase subunit SecG [K03075]
* lepB (CW731_06725): signal peptidase I [K03100; EC 3.4.21.89]
* CW731_11825: lipoprotein signal peptidase [K03101; EC 3.4.23.36]
* CW731_04115: signal recognition particle protein [K03106; EC 3.6.5.4]
* CW731_05970: signal recognition particle-docking protein FtsY [K03110]
* tatC (CW731_03400): sec-independent protein translocase protein TatC [K03118]
* yajC (CW731_01110): preprotein translocase subunit YajC [K03210]

The pathway described above: Protein export - Polaribacter sp. ALD11
KEGG pathway poa03060
Class: Genetic Information Processing > Folding, sorting and degradation

The protein export is the active transport of proteins from the cytoplasm to the exterior of the cell, or to the periplasmic compartment in Gram-negative bacteria. The sec dependent pathway is the general protein export system that transports newly synthesized proteins into or across the cell membrane. The translocation channel is formed from a conserved trimeric membrane protein complex, called the Sec61/SecY complex. The twin-arginine translocation (Tat) pathway is another protein transport system that transports folded proteins in bacteria, archaea, and chloroplasts. Many Tat systems comprise three functionally different membrane proteins, TatA, TatB, and TatC, but TatA and TatE seem to have overlapping functions, with TatA having by far the more important role.
